A KEGG organism pathway
Organism: Rhodopseudomonas sp. P2A-2r (Prokaryotes > Bacteria > Alphaproteobacteria > Rhodopseudomonas)
Derived from the reference map by orthology, which does not show that the pathway is active here.
Only part of this genome's gene assignments is listed here.

Reactions
(5S,6S)-6-Amino-5-hydroxycyclohexa-1,3-diene-1-carboxylate <=> (1R,6S)-6-Amino-5-oxocyclohex-2-ene-1-carboxylate (R09707, EC 5.3.3.17). Catalysed by trans-2,3-dihydro-3-hydroxyanthranilate isomerase: ONR75_14750.
5-Methylphenazine-1-carboxylate => Pyocyanine. 5-Methylphenazine-1-carboxylate + NADH + Oxygen <=> Pyocyanine + NAD+ + CO2 + H2O (R11346, EC 1.14.13.218). Catalysed by 5-methylphenazine-1-carboxylate 1-monooxygenase: ONR75_09850, ONR75_27935.
Phenazine-1-carboxylate => 1-Hydroxyphenazine. Phenazine-1-carboxylate + NADH + Oxygen + H+ <=> 1-Hydroxyphenazine + NAD+ + CO2 + H2O (R11578, EC 1.14.13.218). Catalysed by 5-methylphenazine-1-carboxylate 1-monooxygenase: ONR75_09850, ONR75_27935.

The pathway described above: Phenazine biosynthesis - Rhodopseudomonas sp. P2A-2r
KEGG pathway rhor00405
Class: Metabolism > Biosynthesis of other secondary metabolites
